Glycerolipid metabolism in Simiduia agarivorans (strain DSM 21679 / JCM 13881 / BCRC 17597 / SA1)
Subsystem of Path2Models BMID000000142510, a genome-scale metabolic model of Simiduia agarivorans (strain DSM 21679 / JCM 13881 / BCRC 17597 / SA1). It holds 7 reactions and 5 genes.
The model assigns no subsystems; reactions are grouped by the KEGG pathway of their KEGG reaction, so a group may be only a fragment of its pathway. Arrows are two-way because the pipeline did not curate directions.

reaction | equation | compartment | EC | gene rule | PMID
MNXR2756_i: ATP:(R)-glycerate 3-phosphotransferase | H(+) + 3-phospho-D-glycerate + ADP <-> D-glycerate + ATP | intracellular | 2.7.1.31 | M5M_05050 | -
MNXR7806_i: acyl-CoA:1-acyl-sn-glycerol-3-phosphate 2-O-acyltransferase | a 1,2-diacylglycerol-3-phosphate + CoA <-> 1-acyl-sn-glycerol 3-phosphate + acyl-CoA | intracellular | 2.3.1.51 | M5M_12425 | -
MNXR6027_i: acyl-CoA:sn-glycerol-3-phosphate 1-O-acyltransferase | CoA + 1-acyl-sn-glycerol 3-phosphate <-> acyl-CoA + sn-glycerol 3-phosphate(2-) | intracellular | 2.3.1.15 | M5M_03665 | -
MNXR2771_i: ATP:glycerol 3-phosphotransferase | H(+) + sn-glycerol 3-phosphate(2-) + ADP <-> ATP + alditol | intracellular | 2.7.1.30 | M5M_18885 | -
MNXR2452_i: sn-glycerol-3-phosphate phosphohydrolase | H2O + sn-glycerol 3-phosphate(2-) <-> alditol + phosphate | intracellular | 3.1.3.21 | M5M_18885 | -
MNXR1417_i: ATP:1,2-diacylglycerol 3-phosphotransferase | H(+) + a 1,2-diacylglycerol-3-phosphate + ADP <-> ATP + 1,2-diacyl-sn-glycerol | intracellular | 2.7.1.107 | M5M_05070 | -
MNXR4097_i: 1,2-diacyl-sn-glycerol 3-phosphate phosphohydrolase | 1,2-diacyl-sn-glycerol + phosphate <-> a 1,2-diacylglycerol-3-phosphate + H2O | intracellular | 3.1.3.4, 3.1.3.81 | M5M_05070 | -